Secondary Metabolites: Trehalose Biosynthesis and Metabolism (SMP0457257)

Organism: Escherichia coli O157:H7 str. EC4115
Category: Metabolite Pathway / Metabolic
Propagated by homology from SMP0000984

Summary:
Threhalose biosynthesis begins with an Alpha-D-glucose-1-phosphate interacting with an ATP through a glucose-1-phosphate adenylyltransferase resulting in the release of a pyrophosphate and an ADP-glucose. The latter compound interacts in a reversible reaction with an amylose through a glycogen synthase resulting in the release of an ADP and an amylose. Amylose then interacts in a reversible reaction with 1,4-α-glucan branching enzyme resulting in a glycogen Glycogen can also be produced by a reversible reaction with Amylose through a maltodextrin phosphorylase, releasing a phosphate and a glycogen. Glycogen is then transformed into trehalose through a glycogen debranching enzyme. Alpha Alpha Trehalose can be degraded by reacting with with a water molecule through a cytoplasmic trehalase resulting in the release of a Beta-D-glucose and an Alpha-D-glucose.phosphorylated resulting in a Beta-D-glucose 6-phosphate. This compound is phosphorylated and can then join glycolysis Alpha Alpha Trehalose can be degraded in the periplasmic space by reacting with with a water molecule through a periplasmic trehalase resulting in the release of a Beta-D-glucose and an Alpha-D-glucose. The beta-D-glucose can be transported into the cytosol through a PTS permease where it is phosphorylated resulting in a Beta-D-glucose 6-phosphate. This compound can then join glycolysis

References:
PMID 3097003, PMID 9278503, PMID 16738553, PMID 15687211, PMID 8041620, PMID 9023215, PMID 9205837, PMID 3013861, PMID 1710760, PMID 2671658, PMID 8905232, PMID 6283313, PMID 3037809, PMID 1339262, PMID 1320612, PMID 6300111, PMID 3023349